Beta oxidation of unsaturated fatty acids (n-7) (peroxisomal) in Homo sapiens
Subsystem of Generic genome-scale metabolic model of Homo sapiens (saracardoso/Metabolic_Models), a genome-scale metabolic model of Homo sapiens. It holds 8 reactions and 9 genes.

- (13Z)-eicosenoyl-CoA + O2 => H2O2 + trans,cis-2,13-eicosadienoyl-CoA in the peroxisome. HMR_3356 (EC 1.3.3.6), encoded by ACOX3 or ACOX1.
- H2O + trans,cis-2,13-eicosadienoyl-CoA => 3(S)-hydroxy-13-cis-eicosenoyl-CoA in the peroxisome. HMR_3357 (EC 4.2.1.17), encoded by HADHA and EHHADH and ECI1 and ECI2.
- 3(S)-hydroxy-13-cis-eicosenoyl-CoA + NAD+ => 3-oxo-13-cis-eicosenoyl-CoA + H+ + NADH in the peroxisome. HMR_3358 (EC 1.1.1.35, 1.1.1.211), encoded by ACAA1 and EHHADH and HSD17B4.
- 3-oxo-13-cis-eicosenoyl-CoA + CoA => acetyl-CoA + cis-vaccenoyl-CoA in the peroxisome. HMR_3359 (EC 2.3.1.16), encoded by ACAA1 and MYO5B.
- cis-vaccenoyl-CoA + O2 => H2O2 + trans,cis-octadeca-2,11-dienoyl-CoA in the peroxisome. HMR_3360 (EC 1.3.3.6), encoded by ACOX3 or ACOX1.
- H2O + trans,cis-octadeca-2,11-dienoyl-CoA => (S)-3-hydroxy-11-cis-octadecenoyl-CoA in the peroxisome. HMR_3361 (EC 4.2.1.17), encoded by HADHA and EHHADH and ECI1 and ECI2.
- (S)-3-hydroxy-11-cis-octadecenoyl-CoA + NAD+ => 3-oxo-11-cis-octadecenoyl-CoA + H+ + NADH in the peroxisome. HMR_3362 (EC 1.1.1.35, 1.1.1.211), encoded by ACAA1 and EHHADH and HSD17B4.
- 3-oxo-11-cis-octadecenoyl-CoA + CoA => acetyl-CoA + palmitoleoyl-CoA in the peroxisome. HMR_3363 (EC 2.3.1.16), encoded by ACAA1 and MYO5B.

Genes: ACOX3, ACOX1, HADHA, EHHADH, ECI1, ECI2, ACAA1, HSD17B4, MYO5B